One subsystem of Gemmata_massiliana (AuReMe/HoloInteract), a genome-scale metabolic model of Gemmata massiliana: 3 reactions and 6 genes.

reaction | equation | compartment | EC | gene rule | PMID
class II fumarate hydratase | (S)-malate <=> fumarate + H2O | cytosol | - | SOIL9_RS32585 | -
succinate dehydrogenase/fumarate reductase iron-sulfur subunit | a menaquinol + fumarate <=> a menaquinone + succinate | cytosol | - | (SOIL9_RS27805) or (SOIL9_RS11480) or (SOIL9_RS27555) or (SOIL9_RS27800) | -
malate dehydrogenase | (S)-malate + NAD+ <=> oxaloacetate + NADH + H+ | cytosol | - | SOIL9_RS28820 | -

Subsystem: pyruvate fermentation to propanoate I